Inorganic Ion Transport and Metabolism in an organism or community that the file does not name
Subsystem of NGO_556_polished (aimeepotter/Gc_GENRE_2022), a genome-scale metabolic model of an organism or community that the file does not name. It holds 19 reactions and 16 genes.
The model file names no subsystems; reactions are grouped by the subsystem or pathway that their identifiers have in BiGG, VMH, KEGG or MetaCyc, so a group may be only a fragment of its pathway.

reaction | equation | compartment | EC | gene rule | PMID
Cadmium (Cd+2) transport out via proton antiport (periplasm) | Cadmium (cd2_c) + H (h_p) → Cadmium (cd2_p) + H (h_c) | default | - | NGO2127 | -
Copper (Cu +1) ABC transporter (periplasm) | ATP + Cu + H2O → ADP + Cu + H + Phosphate | default | 3.6.3.54 | NGO0685 | -
Cuprous Oxidase (Cu+1) | 4 Cu + 4 H + O2 → 4 Cu2 + 2 H2O | default | 1.16.3 | NGO1276 | -
Copper transport in via permease (no H+) | Cu2 (cu2_p) → Cu2 (cu2_c) | default | - | Orphan | -
Copper (Cu+2) ABC transporter (periplasm) | ATP + Cu2 + H2O → ADP + Cu2 + H + Phosphate | default | 3.6.3, 3.6.3.4 | NGO0685 or NGO0579 | -
Ferroxidase | 4 Fe2 + 4 H + O2 → 4 Fe3 + 2 H2O | default | 1.16.3.1 | NGO1276 | -
Hydrogen sulfide oxidation | Hydrogen-sulfide + 2 O2 → 2 H + Sulfate | default | - | Orphan | -
Potassium transport in via proton symport (periplasm) | H (h_p) + potassium (k_c) → H (h_c) + potassium (k_p) | default | - | NGO1774 or NGO1154 | -
Molybdate transport via ABC system (periplasm) | ATP + H2O + Molybdate-MoO4 → ADP + H + Molybdate-MoO4 + Phosphate | default | 3.6.3.29 | Orphan | -
Nitrious oxide transport (diffusion) | Nitrous-oxide (n2o_p) ⇌ Nitrous-oxide (n2o_c) | default | - | Sgene | -
Ammonia reversible transport (periplasm) | Ammonium (nh4_p) ⇌ Ammonium (nh4_c) | default | - | NGO0198 | -
Nickel (+2) transport in via permease (no H+) | H (h_p) + nickel (ni2_c) → H (h_c) + nickel (ni2_p) | default | - | Orphan | -
NO transport (diffusion) | Nitric-oxide (no_p) ⇌ Nitric-oxide (no_c) | default | - | Sgene | -
O2 transport via diffusion (periplasm) | O2 (o2_p) ⇌ O2 (o2_c) | default | - | Sgene | -
Phosphate reversible transport via symport (periplasm) | H (h_p) + Phosphate (pi_p) ⇌ H (h_c) + Phosphate (pi_c) | default | - | NGO1581 | -
SO2 transport via diffusion (periplasm) | sulfur-dioxide (so2_p) ⇌ sulfur-dioxide (so2_c) | default | - | Sgene | -
Sulfate transport via ABC system (periplasm) | ATP + H2O + Sulfate → ADP + H + Phosphate + Sulfate | default | 3.6.3.25 | NGO0445 and NGO0446 and NGO04615 | -
Thiosulfate transport via ABC system (periplasm) | ATP + H2O + Thiosulfate → ADP + H + Phosphate + Thiosulfate | default | 3.6.3.25 | NGO0445 and NGO0446 and NGO04615 | -
Zinc (Zn+2) ABC transporter, efflux (periplasm) | ATP + H2O + Zinc → ADP + H + Phosphate + Zinc | default | 3.6.3.5 | NGO0168 and NGO0169 and NGO0170 | -